One subsystem of EMBL GEMs Wolbachia endosymbiont of Drosophila melanogaster wMel, a genome-scale metabolic model of Wolbachia endosymbiont of Drosophila melanogaster wMel: 7 reactions and 4 genes.
The model file names no subsystems; reactions are grouped by the subsystem or pathway that their identifiers have in BiGG, VMH, KEGG or MetaCyc, so a group may be only a fragment of its pathway.

reaction | equation | compartment | EC | gene rule | PMID
Sedoheptulose 1,7-bisphosphate D-glyceraldehyde-3-phosphate-lyase | Sedoheptulose 1,7-bisphosphate <=> Dihydroxyacetone phosphate + D-Erythrose 4-phosphate | cytosol | 4.1.2.13 | - | -
Transaldolase | Glyceraldehyde 3-phosphate + Sedoheptulose 7-phosphate <=> D-Erythrose 4-phosphate + D-Fructose 6-phosphate | cytosol | 2.2.1.2 | fsa | -
Transketolase | D-Erythrose 4-phosphate + D-Xylulose 5-phosphate <=> D-Fructose 6-phosphate + Glyceraldehyde 3-phosphate | cytosol | 2.2.1.1 | tkt | -
Transketolase | Alpha-D-Ribose 5-phosphate + D-Xylulose 5-phosphate <=> Glyceraldehyde 3-phosphate + Sedoheptulose 7-phosphate | cytosol | 2.2.1.1 | tkt | -
Ribose-5-phosphate isomerase | Alpha-D-Ribose 5-phosphate <=> D-Ribulose 5-phosphate | cytosol | 5.3.1.6 | - | -
Ribulose 5-phosphate 3-epimerase | D-Ribulose 5-phosphate <=> D-Xylulose 5-phosphate | cytosol | 5.1.3.1 | rpe | -
Sedoheptulose-bisphosphatase | H2O + Sedoheptulose 1,7-bisphosphate => Phosphate + Sedoheptulose 7-phosphate | cytosol | 3.1.3.37 | glpX | -

Subsystem: Pentose phosphate pathway